AGORA 1.03 Burkholderia cepacia GG4: Lysine metabolism
Organism: Burkholderia cepacia GG4
17 reactions and 9 genes.

1. 3-aminobutyryl-CoA ammonia-lyase (3ABUTCOAL)
   L-3-Aminobutyryl-CoA + proton -> crotonoyl-CoA(4-) + Ammonium  (cytosol)
   Genes: g.23290.CDS.3095

2. Lysine biosynthesis AAA pathway 2/AcetylCoA to Lysine (ACCOALYS2)
   N2-Acetyl-L-aminoadipyl-delta-phosphate + Nicotinamide adenine dinucleotide phosphate - reduced -> N2-Acetyl-L-aminoadipate semialdehyde + Nicotinamide adenine dinucleotide phosphate + hydrogenphosphate  (cytosol)
   Genes: g.23290.CDS.5485

3. dihydrodipicolinate synthase (DHDPS)
   L-Aspartate 4-semialdehyde + pyruvate -> 2,3-Dihydrodipicolinate + 2 Water + proton  (cytosol)

4. Dihydrodipicolinate reductase (NADPH), reversible (DHDPRyr)
   2,3-Dihydrodipicolinate + proton + Nicotinamide adenine dinucleotide phosphate - reduced <-> Nicotinamide adenine dinucleotide phosphate + 2,3,4,5-Tetrahydrodipicolinate  (cytosol)

5. L,L-diaminopimelate aminotransferase (26DAPLLAT)
   LL-2,6-Diaminoheptanedioate + 2-Oxoglutarate <-> L-glutamate(1-) + Water + proton + 2,3,4,5-Tetrahydrodipicolinate  (cytosol)

6. 5-aminopentanoate:2-oxoglutarate aminotransferase (APTNAT), EC 2.6.1.48
   5-Aminopentanoate + 2-Oxoglutarate <-> L-glutamate(1-) + 5-Oxopentanoate  (cytosol)

7. succinyldiaminopimelate transaminase (SDPTA), EC 2.6.1.17
   2-Oxoglutarate + N-Succinyl-LL-2,6-diaminoheptanedioate <-> L-glutamate(1-) + N-Succinyl-2-L-amino-6-oxoheptanedioate  (cytosol)
   Genes: g.23290.CDS.1062 or g.23290.CDS.2757

8. glutarate-semialdehyde:NAD+ oxidoreductase (OXPTNDH), EC 1.2.1.20
   Water + Nicotinamide adenine dinucleotide + 5-Oxopentanoate <-> Glutarate + 2 proton + Nicotinamide adenine dinucleotide - reduced  (cytosol)

9. glutaryl-CoA synthetase (GLCOAS), EC 6.2.1.6
   ATP + Coenzyme A + Glutarate -> ADP + glutaryl-CoA(5-) + hydrogenphosphate  (cytosol)

10. tetrahydrodipicolinate succinylase (THDPS), EC 2.3.1.117
   Water + Succinyl-CoA + 2,3,4,5-Tetrahydrodipicolinate -> Coenzyme A + N-Succinyl-2-L-amino-6-oxoheptanedioate  (cytosol)
   Genes: g.23290.CDS.1155 or g.23290.CDS.1155

11. L-2-Amino-6-oxopimelate conversion to 2,3,4,5-Tetrahydrodipicolinate (spontaneous) (L2A6ODs)
   L-2-Amino-6-oxopimelate -> Water + proton + 2,3,4,5-Tetrahydrodipicolinate  (cytosol)
   Genes: unknown gene

12. succinyl-diaminopimelate desuccinylase (SDPDS), EC 3.5.1.18
   Water + N-Succinyl-LL-2,6-diaminoheptanedioate -> LL-2,6-Diaminoheptanedioate + Succinate  (cytosol)
   Genes: g.23290.CDS.1891

13. diaminopimelate epimerase (DAPE), EC 5.1.1.7
   LL-2,6-Diaminoheptanedioate <-> meso-2,6-Diaminoheptanedioate  (cytosol)
   Genes: g.23290.CDS.772

14. diaminopimelate decarboxylase (DAPDC), EC 4.1.1.20
   meso-2,6-Diaminoheptanedioate + proton -> carbon dioxide + L-lysinium(1+)  (cytosol)
   Genes: g.23290.CDS.3806

15. lysine decarboxylase (LYSDC), EC 4.1.1.18
   proton + L-lysinium(1+) -> 1,5-Diaminopentane + carbon dioxide  (cytosol)
   Genes: g.23290.CDS.2942

16. Cadaverine aminotranferase (DAPAT)
   1,5-Diaminopentane + 2-Oxoglutarate -> L-glutamate(1-) + Water + proton + Piperideine  (cytosol)

17. Piperideine dehydrogenase (PPRDNDH), EC 1.5.1
   2 Water + Nicotinamide adenine dinucleotide + Piperideine -> 5-Aminopentanoate + proton + Nicotinamide adenine dinucleotide - reduced  (cytosol)

Genes: g.23290.CDS.3095, g.23290.CDS.5485, g.23290.CDS.3806, g.23290.CDS.772, g.23290.CDS.2942, g.23290.CDS.1891, g.23290.CDS.1062, g.23290.CDS.2757, g.23290.CDS.1155